One subsystem of L_lactis_310 (DriesClose/Validation-PaRMMoSaHN), a genome-scale metabolic model of an organism or community that the file does not name: 3 reactions and 3 genes.

- 2 Acetyl-CoA ⇌ CoA + Acetoacetyl-CoA in the cytosol. Acetyl-CoA:acetyl-CoA C-acetyltransferase (EC 2.3.1.16, 2.3.1.9), encoded by MAHDIM_08525 or MAHDIM_10125.
- Acetyl-CoA + Butyryl-CoA ⇌ CoA + 3-Oxohexanoyl-CoA in the cytosol. butanoyl-CoA:acetyl-CoA C-butanoyltransferase (EC 2.3.1.9, 2.3.1.16), encoded by MAHDIM_08525 or MAHDIM_10125.
- NAD + (2R)-3-hydroxy-2-methylpropanoate ⇌ H+ + NADH + (2S)-2-methyl-3-oxopropanoate in the cytosol. 3-Hydroxy-2-methylpropanoate:NAD+ oxidoreductase (EC 1.1.1.31), encoded by MAHDIM_12565.

Genes: MAHDIM_08525, MAHDIM_10125, MAHDIM_12565

Subsystem: 2-methylpropene degradation